Histidine metabolism in an organism or community that the file does not name
Subsystem of 699034.5.PATRIC.KEGGprot.bhi (csbl/cdifficile_diet_interactions), a genome-scale metabolic model of an organism or community that the file does not name. It holds 13 reactions and 21 genes.
The model file names no subsystems; reactions are grouped by the subsystem or pathway that their identifiers have in BiGG, VMH, KEGG or MetaCyc, so a group may be only a fragment of its pathway.
The model names genes by KEGG entries, such as cdc:CD196_2070. These are probably homologs, not this organism's own genes.

- Imidazole acetaldehyde + H2O + NAD <-> 4-Imidazoleacetate + NADH + 2 H+ in the cytosol. Imidazole acetaldehyde:NAD+ oxidoreductase (EC 1.2.1.3), encoded by cdc:CD196_2070.
- 4-Imidazolone-5-propanoate + H2O -> N-Formimino-L-glutamate in the cytosol. 4-imidazolone-5-propanoate amidohydrolase (EC 3.5.2.7), encoded by abi:Aboo_1291 or tpk:JO40_03860.
- 5-Formiminotetrahydrofolate + L-Glutamate <-> Tetrahydrofolate + N-Formimino-L-glutamate in the cytosol. 5-Formiminotetrahydrofolate:L-glutamate N-formiminotransferase (EC 2.1.2.5), encoded by bbau:AEM51_01765.
- ATP + PRPP -> PPi + H+ + Phosphoribosyl-ATP in the cytosol. Phosphoribosyladenosine Triphosphate:Pyrophosphate Phosphoribosyltransferase (EC 2.4.2.17), encoded by cdc:CD196_1419 or cdf:CD630_15480.
- Phosphoribosyl-ATP + H2O -> Phosphoribosyl-AMP + PPi + 2 H+ in the cytosol. Phosphoribosyl-Atp Pyrophosphatase (EC 3.6.1.31), encoded by cdc:CD196_1426.
- H2O + Phosphoribosyl-AMP <-> phosphoribosylformiminoaicar-phosphate in the cytosol. 1-(5-phospho-D-ribosyl)-AMP 1,6-hydrolase (EC 3.5.4.19), encoded by cdc:CD196_1426.
- phosphoribosylformiminoaicar-phosphate <-> phosphoribulosylformimino-AICAR-phosphate in the cytosol. 1-(5-Phosphoribosyl)-5-[(5-Phosphoribosylamino)Methylideneamino]Imidazole-4-Carboxamide Ketol-Isomerase (EC 5.3.1.16), encoded by cdc:CD196_1424.
- phosphoribulosylformimino-AICAR-phosphate + L-Glutamine -> D-erythro-imidazol-glycerol-phosphate + L-Glutamate + H+ + AICAR in the cytosol. GLUTAMIDOTRANS-RXN (EC 2.4.2.-, 4.1.3.-, 4.3.2.10), encoded by cdc:CD196_1423 or cdc:CD196_1425.
- imidazole acetol-phosphate + L-Glutamate <-> L-histidinol-phosphate + 2-Oxoglutarate in the cytosol. 5-Amino-2-oxopentanoate:2-oxoglutarate aminotransferase (EC 2.6.1.9), encoded by cdf:CD630_15490 or cdc:CD196_2064 or tep:TepRe1_2041.
- H2O + L-histidinol-phosphate -> L-Histidinol + Phosphate in the cytosol. HISTIDPHOS-RXN (EC 3.1.3.15), encoded by cdc:CD196_0950 or cdc:CD196_2054 or ert:EUR_24750 or cdc:CD196_0683 or pste:PSTEL_21570 or meku:HUW50_06775.
- NAD + L-Histidinol <-> NADH + H+ + L-Histidinal in the cytosol. Histidinol dehydrogenase (EC 1.1.1.23), encoded by cdf:CD630_15820.
- L-Histidinal + H2O + NAD <-> L-Histidine + NADH + 2 H+ in the cytosol. Histidinal dehydrogenase (EC 1.1.1.23), encoded by cdf:CD630_15820.
- D-erythro-imidazol-glycerol-phosphate -> H2O + imidazole acetol-phosphate in the cytosol. D-erythro-1-(Imidazol-4-yl)glycerol 3-phosphate hydro-lyase (EC 4.2.1.19), encoded by cdc:CD196_1422.